1321940.5 (emmamglass/PATHGENN): Nitrotoluene degradation
Organism: Helicobacter pylori UM066
3 reactions and 2 genes.
The model file names no subsystems; reactions are grouped by the subsystem or pathway that their identifiers have in BiGG, VMH, KEGG or MetaCyc, so a group may be only a fragment of its pathway.
Identifiers like mrs:Murru_2698 are KEGG genes, often of other species, which seem to stand in for this genome's matching genes.

reaction | equation | compartment | EC | gene rule | PMID
rxn07804_c: rxn07804 | Trinitrotoluene + 2 NADPH + 2 H+ ⇌ 4-Hydroxylamino-2,6-dinitrotoluene + H2O + 2 NADP | cytosol | 1.-.-.- | mrs:Murru_2698 or hpq:hp2017_09382 | -
rxn07807_c: rxn07807 | 2 NADH + 2 H+ + Trinitrotoluene ⇌ H2O + 2 NAD + 4-Hydroxylamino-2,6-dinitrotoluene | cytosol | 1.-.-.- | mrs:Murru_2698 or hpq:hp2017_09382 | -
rxn07832_c: rxn07832 | 2 NADH + 2 H+ + Trinitrotoluene ⇌ 2-Hydroxylamino-4,6-dinitrotoluene + H2O + 2 NAD | cytosol | 1.-.-.- | mrs:Murru_2698 or hpq:hp2017_09382 | -

Genes: mrs:Murru_2698, hpq:hp2017_09382